# Vancomycin resistance - Wolbachia endosymbiont of Drosophila ananassae
KEGG pathway wea01502
Organism: Wolbachia endosymbiont of Drosophila ananassae (Prokaryotes > Bacteria > Alphaproteobacteria > Wolbachia)
Projected from a reference pathway through KEGG orthologs, so not all of it need apply to this organism.
Class: Human Diseases > Drug resistance: antimicrobial

Genes:
  EA652_0147: D-alanine--D-alanine ligase family protein [K01921; EC 6.3.2.4]
  murF (EA652_1296): UDP-N-acetylmuramoyl-tripeptide--D-alanyl-D-alanine ligase family protein [K01929; EC 6.3.2.10]
  mraY (EA652_1272): phospho-N-acetylmuramoyl-pentapeptide-transferase [K01000; EC 2.7.8.13]
  murG (EA652_0482): undecaprenyldiphospho-muramoylpentapeptide beta-N-acetylglucosaminyltransferase [K02563; EC 2.4.1.227]
